AGORA2 Blautia nov ERR2221279: Folate metabolism
Organism: Blautia nov ERR2221279
20 reactions and 19 genes.

reaction | equation | compartment | EC | gene rule | PMID
alkaline phosphatase (Dihydroneopterin) | 7,8-dihydroneopterin 3-triphosphate(4-) + 3 H2O -> Dihydroneopterin + 2 H+ + 3 phosphate | cytosol | 3.1.3.1 | ERR2221279.contigs.RAST.CDS.3882 | -
Meso-diaminopimelate D-dehydrogenase | meso-2,6-Diaminoheptanedioate + H2O + NADP+ <-> H+ + L-2-Amino-6-oxopimelate + NADPH + Ammonium | cytosol | 1.4.1.16 | ERR2221279.contigs.RAST.CDS.4945 | -
dihydropteroate synthase | 2-Amino-4-hydroxy-6-hydroxymethyl-7,8-dihydropteridine + 4-Aminobenzoate -> Dihydropteroate + H2O | cytosol | 2.5.1.15 | ERR2221279.contigs.RAST.CDS.2068 | -
dihydrofolate synthase | ATP + Dihydropteroate + L-glutamate -> ADP + 7,8-Dihydrofolate + H+ + phosphate | cytosol | 6.3.2.12 | (ERR2221279.contigs.RAST.CDS.2190 or ERR2221279.contigs.RAST.CDS.292 or ERR2221279.contigs.RAST.CDS.4252) and (ERR2221279.contigs.RAST.CDS.2190 or ERR2221279.contigs.RAST.CDS.4252 or ERR2221279.contigs.RAST.CDS.292) | -
dihydrofolate reductase | 7,8-Dihydrofolate + NADP+ <-> Folate + NADPH | cytosol | 1.5.1.3 | ERR2221279.contigs.RAST.CDS.4413 | -
Dihydrofolate Reductase | 7,8-Dihydrofolate + H+ + NADPH <-> NADP+ + 5,6,7,8-Tetrahydrofolate | cytosol | 1.5.1.3 | ERR2221279.contigs.RAST.CDS.4413 | -
TetrahydrofolateL-glutamate gamma-ligase (ADP-forming) | ATP + L-glutamate + 5,6,7,8-Tetrahydrofolate -> ADP + H+ + phosphate + Tetrahydrofolyl-[Glu](2) | cytosol | 6.3.2.17 | (ERR2221279.contigs.RAST.CDS.292 or ERR2221279.contigs.RAST.CDS.4252 or ERR2221279.contigs.RAST.CDS.2190) and (ERR2221279.contigs.RAST.CDS.292 or ERR2221279.contigs.RAST.CDS.4252 or ERR2221279.contigs.RAST.CDS.2190) | -
Formate-Tetrahydrofolate Ligase | ATP + Formate + 5,6,7,8-Tetrahydrofolate -> 10-Formyltetrahydrofolate + ADP + phosphate | cytosol | 6.3.2.17 | ERR2221279.contigs.RAST.CDS.4983 or ERR2221279.contigs.RAST.CDS.1889 | -
Folylpolyglutamate Synthetase (10Fthf) | 10-Formyltetrahydrofolate + ATP + 4 L-glutamate -> 10-formyltetrahydrofolate-[Glu](5) + ADP + 3 H2O + H+ + phosphate | cytosol | 6.3.2.17 | (ERR2221279.contigs.RAST.CDS.2190 or ERR2221279.contigs.RAST.CDS.4252 or ERR2221279.contigs.RAST.CDS.292) and (ERR2221279.contigs.RAST.CDS.292 or ERR2221279.contigs.RAST.CDS.4252 or ERR2221279.contigs.RAST.CDS.2190) | -
Methenyltetrahydrofolate Cyclohydrolase | H2O + 5,10-Methenyltetrahydrofolate <-> 10-Formyltetrahydrofolate + H+ | cytosol | 3.5.4.9 | (ERR2221279.contigs.RAST.CDS.1889 or ERR2221279.contigs.RAST.CDS.4983) or ((ERR2221279.contigs.RAST.CDS.4217 or ERR2221279.contigs.RAST.CDS.1887) and (ERR2221279.contigs.RAST.CDS.1887 or ERR2221279.contigs.RAST.CDS.4217)) | -
Formiminotetrahydrofolate Cyclodeaminase (Ec 4.3.1.4) | 5-Formiminotetrahydrofolate + 2 H+ <-> 5,10-Methenyltetrahydrofolate + Ammonium | cytosol | 3.2.1.18 | ERR2221279.contigs.RAST.CDS.1888 or ERR2221279.contigs.RAST.CDS.4216 | -
Methylenetetrahydrofolate Dehydrogenase (NADP) | 5,10-Methylenetetrahydrofolate + NADP+ <-> 5,10-Methenyltetrahydrofolate + NADPH | cytosol | 1.5.1.5 | (ERR2221279.contigs.RAST.CDS.4217 or ERR2221279.contigs.RAST.CDS.1887) and (ERR2221279.contigs.RAST.CDS.1887 or ERR2221279.contigs.RAST.CDS.4217) | -
5-Formethyltetrahydrofolate Cyclo-Ligase | 5-formyltetrahydrofolate(2-) + ATP -> ADP + 5,10-Methenyltetrahydrofolate + phosphate | cytosol | 6.3.3.2 | ERR2221279.contigs.RAST.CDS.5397 or ERR2221279.contigs.RAST.CDS.5396 | -
2-amino-4-hydroxy-6-hydroxymethyldihydropteridine diphosphokinase | 2-Amino-4-hydroxy-6-hydroxymethyl-7,8-dihydropteridine + ATP -> 2-Amino-4-hydroxy-6-hydroxymethyl-7,8-dihydropteridine diphosphate + AMP + H+ | cytosol | 2.7.6.3 | ERR2221279.contigs.RAST.CDS.1805 | -
dihydropteroate synthase | 2-Amino-4-hydroxy-6-hydroxymethyl-7,8-dihydropteridine diphosphate + 4-Aminobenzoate -> Dihydropteroate + Diphosphate | cytosol | 2.5.1.15 | ERR2221279.contigs.RAST.CDS.2068 | -
methylenetetrahydrofolate reductase NADPH2 | 5-Methyltetrahydrofolate + NADP+ <-> 2 H+ + 5,10-Methylenetetrahydrofolate + NADPH | cytosol | 1.5.1.20 | ERR2221279.contigs.RAST.CDS.5516 or ERR2221279.contigs.RAST.CDS.4205 | -
GTP 7, 8-8, 9-Dihydrolase | GTP + H2O -> Formamidopyrimidine nucleoside triphosphate | cytosol | 3.5.4.16 | ERR2221279.contigs.RAST.CDS.1113 | -
Formamidopyrimidine Nucleoside Triphosphate 7, 8-8, 9-Dihydrolase | Formamidopyrimidine nucleoside triphosphate + H2O -> 2,5-Diaminopyrimidine nucleoside triphosphate + Formate + H+ | cytosol | 3.5.4.16 | ERR2221279.contigs.RAST.CDS.1113 | -
GTP 7, 8-8, 9-Dihydrolase | 2,5-Diaminopyrimidine nucleoside triphosphate -> 2,5-Diamino-6-(5-triphosphoryl-3,4-trihydroxy-2-oxopentyl)- amino-4-oxopyrimidine | cytosol | 3.5.4.16 | ERR2221279.contigs.RAST.CDS.1113 | -
2-Amino-4-Hydroxy-6- (Erythro-1, 2, 3-Trihydroxypropyl) Dihydropteridine Triphosphate 7, 8-8, 9-Dihydrolase | 7,8-dihydroneopterin 3-triphosphate(4-) + H2O -> 2,5-Diamino-6-(5-triphosphoryl-3,4-trihydroxy-2-oxopentyl)- amino-4-oxopyrimidine | cytosol | 3.5.4.16 | ERR2221279.contigs.RAST.CDS.1113 | -

Genes: ERR2221279.contigs.RAST.CDS.3882, ERR2221279.contigs.RAST.CDS.4945, ERR2221279.contigs.RAST.CDS.4413, ERR2221279.contigs.RAST.CDS.2190, ERR2221279.contigs.RAST.CDS.292, ERR2221279.contigs.RAST.CDS.4252, ERR2221279.contigs.RAST.CDS.2068, ERR2221279.contigs.RAST.CDS.1888, ERR2221279.contigs.RAST.CDS.4216, ERR2221279.contigs.RAST.CDS.5397, ERR2221279.contigs.RAST.CDS.5396, ERR2221279.contigs.RAST.CDS.4983, ERR2221279.contigs.RAST.CDS.1889, ERR2221279.contigs.RAST.CDS.1805, ERR2221279.contigs.RAST.CDS.5516, ERR2221279.contigs.RAST.CDS.4205, ERR2221279.contigs.RAST.CDS.4217, ERR2221279.contigs.RAST.CDS.1887, ERR2221279.contigs.RAST.CDS.1113